One subsystem of Psychrobacter_cryohalolentis_S28_bc23_testmultiplegenomes (TheMEMOLab/SalmonMicrobialGenomeAtlas_SMGA), a genome-scale metabolic model of Psychrobacter cryohalolentis: 15 reactions and 11 genes.
The model file names no subsystems; reactions are grouped by the subsystem or pathway that their identifiers have in BiGG, VMH, KEGG or MetaCyc, so a group may be only a fragment of its pathway.

1. L tyrosine 2 oxoglutarate aminotransferase, EC 2.6.1.1, 2.6.1.5, 2.6.1.57
   2-Oxoglutarate + L-Tyrosine ⇌ L-Glutamate + 3-(4-Hydroxyphenyl)pyruvate  (cytosol)
   Genes: Psychrobacter_cryohalolentis_S28_bc23__testmultiplegenomes.RAST.CDS.1694 or Psychrobacter_cryohalolentis_S28_bc23__testmultiplegenomes.RAST.CDS.1694 or Psychrobacter_cryohalolentis_S28_bc23__testmultiplegenomes.RAST.CDS.1227 or (Psychrobacter_cryohalolentis_S28_bc23__testmultiplegenomes.RAST.CDS.2366 and Psychrobacter_cryohalolentis_S28_bc23__testmultiplegenomes.RAST.CDS.1332) or Psychrobacter_cryohalolentis_S28_bc23__testmultiplegenomes.RAST.CDS.807

2. 4 Hydroxyphenylpyruvate oxygen oxidoreductase hydroxylating decarboxylating, EC 1.13.11.27
   O2 + 3-(4-Hydroxyphenyl)pyruvate → CO2 + Homogentisate  (cytosol)
   Genes: Psychrobacter_cryohalolentis_S28_bc23__testmultiplegenomes.RAST.CDS.1692

3. chorismate pyruvate lyase 4 hydroxybenzoate forming, EC 4.1.3.40
   Chorismate → Pyruvate + 4-Hydroxybenzoate  (cytosol)
   Genes: Psychrobacter_cryohalolentis_S28_bc23__testmultiplegenomes.RAST.CDS.349

4. all trans octaprenyl diphosphate 4 hydroxybenzoate 3 octaprenyltransferase, EC 2.5.1.-, 2.5.1.39
   4-Hydroxybenzoate + All-trans-Octaprenyl diphosphate → H+ + Diphosphate + 3-Octaprenyl-4-hydroxybenzoate  (cytosol)
   Genes: Psychrobacter_cryohalolentis_S28_bc23__testmultiplegenomes.RAST.CDS.2146

5. 3 octaprenyl 4 hydroxybenzoate carboxy lyase, EC 4.1.1.-
   H+ + 3-Octaprenyl-4-hydroxybenzoate → CO2 + 2-Octaprenylphenol  (cytosol)
   Genes: unknown gene

6. R04987, EC 1.14.13.-
   H+ + O2 + NADPH + 2-Octaprenylphenol → H2O + NADP+ + 2-Octaprenyl-6-hydroxyphenol  (cytosol)
   Genes: Psychrobacter_cryohalolentis_S28_bc23__testmultiplegenomes.RAST.CDS.666

7. S adenosyl L methionine 3 all trans octaprenylbenzene 1 2 diol 2 O methyltransferase, EC 2.1.1.222
   S-Adenosyl-L-methionine + 2-Octaprenyl-6-hydroxyphenol ⇌ H+ + S-Adenosyl-L-homocysteine + 2-Octaprenyl-6-methoxyphenol  (cytosol)
   Genes: Psychrobacter_cryohalolentis_S28_bc23__testmultiplegenomes.RAST.CDS.134 or Psychrobacter_cryohalolentis_S28_bc23__testmultiplegenomes.RAST.CDS.134

8. R04989, EC 1.14.13.-
   O2 + NADPH + 2-Octaprenyl-6-methoxyphenol → H2O + H+ + NADP+ + 2-Octaprenyl-6-methoxy-1,4-benzoquinone  (cytosol)
   Genes: Psychrobacter_cryohalolentis_S28_bc23__testmultiplegenomes.RAST.CDS.665

9. R_rxn03397, EC 2.1.1.201
   S-Adenosyl-L-methionine + 2-Octaprenyl-6-methoxy-1,4-benzoquinone → H+ + S-Adenosyl-L-homocysteine + 2-Octaprenyl-3-methyl-6-methoxy-1,4-benzoquinone  (cytosol)
   Genes: unknown gene

10. 2 Octaprenyl 3 methyl 6 methoxy 1 4 benzoquinone NADPH2 oxygen oxidoreductase, EC 1.14.13.-
   H+ + O2 + NADPH + 2-Octaprenyl-3-methyl-6-methoxy-1,4-benzoquinone → H2O + NADP+ + ocmhmxbq  (cytosol)
   Genes: unknown gene

11. R05614, EC 2.1.1.64
   S-Adenosyl-L-methionine + ocmhmxbq ⇌ H+ + S-Adenosyl-L-homocysteine + Ubiquinone-8  (cytosol)
   Genes: Psychrobacter_cryohalolentis_S28_bc23__testmultiplegenomes.RAST.CDS.134 or Psychrobacter_cryohalolentis_S28_bc23__testmultiplegenomes.RAST.CDS.134

12. solanesyl diphosphate 4 hydroxybenzoate nonaprenyltransferase, EC 2.5.1.39
   4-Hydroxybenzoate + atnodp → H+ + Diphosphate + nprnlhb  (cytosol)
   Genes: Psychrobacter_cryohalolentis_S28_bc23__testmultiplegenomes.RAST.CDS.2146

13. chorismate hydroxymutase, EC 5.4.4.2, 5.4.99.6
   Chorismate → Isochorismate  (cytosol)
   Genes: unknown gene

14. 1R 6R 6 hydroxy 2 succinylcyclohexa 2 4 diene 1 carboxylate hydrolyase 2 succinylbenzoate forming, EC 4.2.1.113
   2-Succinyl-6-hydroxy-2,4-cyclohexadiene-1-carboxylate → H2O + O-Succinylbenzoate  (cytosol)
   Genes: unknown gene

15. O Succinylbenzoate CoA ligase AMP forming, EC 6.2.1.26
   ATP + CoA + O-Succinylbenzoate → H+ + Diphosphate + AMP + O-Succinylbenzoyl-CoA  (cytosol)
   Genes: unknown gene

Genes: Psychrobacter_cryohalolentis_S28_bc23__testmultiplegenomes.RAST.CDS.1694, Psychrobacter_cryohalolentis_S28_bc23__testmultiplegenomes.RAST.CDS.1227, Psychrobacter_cryohalolentis_S28_bc23__testmultiplegenomes.RAST.CDS.2366, Psychrobacter_cryohalolentis_S28_bc23__testmultiplegenomes.RAST.CDS.1332, Psychrobacter_cryohalolentis_S28_bc23__testmultiplegenomes.RAST.CDS.807, Psychrobacter_cryohalolentis_S28_bc23__testmultiplegenomes.RAST.CDS.349, Psychrobacter_cryohalolentis_S28_bc23__testmultiplegenomes.RAST.CDS.1692, Psychrobacter_cryohalolentis_S28_bc23__testmultiplegenomes.RAST.CDS.666, Psychrobacter_cryohalolentis_S28_bc23__testmultiplegenomes.RAST.CDS.134, Psychrobacter_cryohalolentis_S28_bc23__testmultiplegenomes.RAST.CDS.665, Psychrobacter_cryohalolentis_S28_bc23__testmultiplegenomes.RAST.CDS.2146

Subsystem: Ubiquinone and other terpenoid-quinone biosynthesis